One subsystem of EMBL GEMs Tessaracoccus massiliensis SIT6, a genome-scale metabolic model of Tessaracoccus massiliensis SIT6: 3 reactions and 4 genes.
The model file names no subsystems; reactions are grouped by the subsystem or pathway that their identifiers have in BiGG, VMH, KEGG or MetaCyc, so a group may be only a fragment of its pathway.

1. Hydroxyacylglutathione hydrolase, EC 3.1.2.6
   H2O + (R)-S-Lactoylglutathione -> Reduced glutathione + H+ + D-Lactate  (cytosol)
   Genes: WP_040283788.1

2. Methylglyoxal synthase, EC 4.2.3.3
   Dihydroxyacetone phosphate -> Methylglyoxal + Phosphate  (cytosol)
   Genes: WP_040284897.1 (can also be spontaneous)

3. Aldose reductase (methylglyoxal), EC 1.1.1.-
   H+ + Methylglyoxal + NADPH -> Acetol + NADP+  (cytosol)
   Genes: WP_040283453.1 or WP_040284623.1

Genes: WP_040283453.1, WP_040284623.1, WP_040283788.1, WP_040284897.1

Subsystem: Methylglyoxal Metabolism